Methionine Metabolism in an organism or community that the file does not name
Subsystem of E. coli iJR904 (bioasp/meneco-pp), a genome-scale metabolic model of an organism or community that the file does not name. It holds 3 reactions.
The model file names no subsystems; reactions are grouped by the subsystem or pathway that their identifiers have in BiGG, VMH, KEGG or MetaCyc, so a group may be only a fragment of its pathway.

1. Cystathionine b-lyase (CYSTL), EC 4.4.1.8
   cyst-L + H2O => Pyruvate + hcys-L + Ammonium  (cytosol)

2. Methionine synthase (METS), EC 2.1.1.13
   5-Methyltetrahydrofolate + hcys-L => 5,6,7,8-Tetrahydrofolate + met-L  (cytosol)

3. Homoserine O-succinyltransferase (HSST), EC 2.3.1.46
   hom-L + Succinyl-CoA => O-Succinyl-L-homoserine + Coenzyme A  (cytosol)